Reactions with no subsystem in an organism or community that the file does not name
Subsystem of SRR9222308.asm1 (Gibbons-Lab/2021_microbiome_course_data), a genome-scale metabolic model of an organism or community that the file does not name. It holds 36 reactions and 24 genes.

1. Aryl alcohol dehydrogenase
   NADH + Phenylacetaldehyde ⇌ NAD+ + Phenylethyl alcohol  (cytosol)

2. Acetyl diaminopimelate deacetylase
   N6 Acetyl LL 2 6 diaminoheptanedioate + H2O + H+ → LL-2,6-Diaminoheptanedioate + Acetate  (cytosol)
   Genes: k79_55_62

3. Metb1 (rev)
   O Acetyl L homoserine + L-Cysteine ⇌ Acetate + L-Cystathionine + H+  (cytosol)

4. Phosphoadenylyl selenate reductase  thioredoxin
   3'-Phosphoadenylylselenate + Reduced thioredoxin → 2 H+ + Adenosine 3',5'-bisphosphate + Selenite + Oxidized thioredoxin  (cytosol)
   Genes: k79_101_166 or k79_96_9

5. Phosphoribosylaminoimidazole carboxylase
   5-amino-1-(5-phospho-D-ribosyl)imidazole + ATP + CO2 + H2O → 5-Carboxyamino-1-(5-phospho-D-ribosyl)imidazole + ADP + 2 H+ + Phosphate  (cytosol)
   Genes: k79_104_10

6. Phosphoribosylaminoimidazole carboxymutase
   5-Carboxyamino-1-(5-phospho-D-ribosyl)imidazole → 5-amino-1-(5-phospho-D-ribosyl)imidazole-4-carboxylate  (cytosol)
   Genes: k79_104_11

7. CTP synthase (NH3)
   ATP + Ammonia + UTP → ADP + CTP + H+ + Phosphate  (cytosol)
   Genes: k79_24_39

8. Biomass reaction
   0.000223 10-Formyltetrahydrofolate + 0.513689 L-Alanine + 0.000223 S-Adenosyl-L-methionine + 0.295792 L-Arginine + 0.241055 L-Asparagine + 0.241055 L-Aspartate + 54.1248 ATP + 0.005205 Calcium + 0.005205 Chloride + 0.000576 CoA + 0.0001 Co2+ + 0.133508 CTP + 0.000709 Copper + 0.09158 L-Cysteine + 0.026166 DATP + 0.027017 DCTP + 0.027017 DGTP + 0.026166 DTTP + 0.000223 FAD + 0.006715 Fe2+ + 0.007808 Iron (Fe3+) + 0.26316 L-Glutamine + 0.26316 L-Glutamate + 0.612638 Glycine + 0.215096 GTP + 48.6015 H2O + 0.094738 L-Histidine + 0.290529 L-Isoleucine + 0.195193 Potassium + 0.450531 L-Leucine + 0.343161 L-Lysine + 0.153686 L-Methionine + 0.008675 Magnesium + 0.000223 5,10-Methylenetetrahydrofolate + 0.000691 Manganese + 0.0001 Menaquinol 8 + 0.001831 NAD+ + 0.000447 NADP+ + 0.185265 L-Phenylalanine + 0.221055 L-Proline + 0.000223 Pyridoxal 5'-phosphate + 0.000223 Riboflavin C17H20N4O6 + 0.215792 L-Serine + 0.004338 Sulfate + 0.000223 5,6,7,8-Tetrahydrofolate + 0.000223 Thiamine diphosphate + 0.253687 L-Threonine + 0.056843 L-Tryptophan + 0.137896 L-Tyrosine + 0.1 Undecaprenyl-diphospho-N-acetylmuramoyl-(N-acetylglucosamine)-L-ala-D-glu-meso-2,6-diaminopimeloyl-D-ala-D-ala + 0.144104 UTP + 0.423162 L-Valine + 0.000341 Zinc → 53.95 ADP + 53.95 H+ + 53.9457 Phosphate + 0.773903 Diphosphate  (cytosol)

9. 1 4 dihydroxy 2 naphthoate octaprenyltransferase
   1,4-Dihydroxy-2-naphthoate + NAD+ + All-trans-Octaprenyl diphosphate → 2-Demethylmenaquinone 8 + CO2 + NADH + Diphosphate  (cytosol)

10. FGFT
   N2-Formyl-N1-(5-phospho-D-ribosyl)glycinamide + 2 H+ + 5,6,7,8-Tetrahydrofolate → N1-(5-Phospho-D-ribosyl)glycinamide + H2O + 5,10-Methenyltetrahydrofolate  (cytosol)
   Genes: k79_104_5

11. Fumarate reductase NADH
   Fumarate + H+ + NADH → NAD+ + Succinate  (cytosol)
   Genes: k79_106_62

12. Aldose 1 epimerase
   D-Galactose ⇌ Alpha D galactose  (cytosol)

13. Galactokinase
   Alpha D galactose + ATP → ADP + Alpha-D-Galactose 1-phosphate + H+  (cytosol)
   Genes: k79_38_50

14. Glutamine synthetase
   ATP + L-Glutamate + Ammonia → ADP + L-Glutamine + Phosphate  (cytosol)
   Genes: k79_55_40

15. Glutamyl tRNA synthetase
   ATP + L-Glutamate + TRNA (Glu) → AMP + L-Glutamyl-tRNA(Glu) + Diphosphate  (cytosol)
   Genes: k79_101_10

16. Glutaredoxin reductase, EC 1.8.4.2
   Glutaredoxin (oxidized) + 2 Reduced glutathione → Glutaredoxin (reduced) + Oxidized glutathione  (cytosol)

17. Carboxylic acid dissociation
   H+ + Bicarbonate ⇌ Carbonic acid  (cytosol)
   Genes: none (spontaneous)

18. Hydroxymethylbilane synthase
   H2O + 4 Porphobilinogen → 4 H+ + Hydroxymethylbilane + 4 Ammonia  (cytosol)
   Genes: k79_92_4

19. 2C-methyl-D-erythritol 2,4 cyclodiphosphate dehydratase (FRDX)
   2-C-methyl-D-erythritol 2,4-cyclodiphosphate + 2 Reduced ferredoxin + H+ → 2 Oxidized ferredoxin + 1-hydroxy-2-methyl-2-(E)-butenyl 4-diphosphate + H2O  (cytosol)
   Genes: k79_92_90

20. NADH peroxidase, EC 1.11.1.1
   Hydrogen peroxide + H+ + NADH → 2 H2O + NAD+  (cytosol)
   Genes: k79_77_1 or (k79_26_1 and k79_85_20)

21. Ferredoxin-Nitrite Reductase
   6 Reduced ferredoxin + 7 H+ + Nitrite → 6 Oxidized ferredoxin + 2 H2O + Ammonia  (cytosol)
   Genes: k79_106_68

22. NADH oxidase, EC 1.6.3.1, 1.6.3.3
   H+ + NADH + O2 → Hydrogen peroxide + NAD+  (cytosol)
   Genes: k79_101_173 or k79_77_1 or (k79_38_43 and k79_38_44)

23. Prenyl transferase
   Farnesyl diphosphate + 4 Isopentenyl diphosphate → All-trans-Heptaprenyl diphosphate + 4 Diphosphate  (cytosol)
   Genes: k79_103_77

24. Phosphoserine aminotransferase
   3-Phosphohydroxypyruvate + L-Glutamate ⇌ 2-Oxoglutarate + O-Phospho-L-serine  (cytosol)
   Genes: k79_104_2

25. O-phospho-L-serine phosphohydrolase
   H2O + O-Phospho-L-serine → Phosphate + L-Serine  (cytosol)

26. L-threonine deaminase
   L-Threonine → 2-Oxobutanoate + H+ + Ammonia  (cytosol)
   Genes: k79_101_15

27. Urease
   H2O + Urea → CO2 + 2 Ammonia  (cytosol)

28. Aromatic amino acid aminotransferase tyrosine
   4-Methyl-2-oxopentanoate + L-Tyrosine ⇌ 3-(4-Hydroxyphenyl)pyruvate + L-Leucine  (cytosol)
   Genes: k79_61_50

29. Aromatic amino acid aminotransferase tyrosine
   (S)-3-Methyl-2-oxopentanoate + L-Tyrosine ⇌ 3-(4-Hydroxyphenyl)pyruvate + L-Isoleucine  (cytosol)
   Genes: k79_61_50

30. Aromatic amino acid aminotransferase tyrosine
   Phenylpyruvate + L-Tyrosine ⇌ 3-(4-Hydroxyphenyl)pyruvate + L-Phenylalanine  (cytosol)
   Genes: k79_61_50

31. Aromatic amino acid aminotransferase tyrosine
   Indolepyruvate + L-Tyrosine ⇌ 3-(4-Hydroxyphenyl)pyruvate + L-Tryptophan  (cytosol)
   Genes: k79_61_50

32. Aromatic amino acid aminotransferase phenylalanine
   Indolepyruvate + L-Phenylalanine ⇌ Phenylpyruvate + L-Tryptophan  (cytosol)
   Genes: k79_61_50

33. Aromatic amino acid aminotransferase phenylalanine
   4-Methyl-2-oxopentanoate + L-Phenylalanine ⇌ L-Leucine + Phenylpyruvate  (cytosol)
   Genes: k79_61_50

34. Aromatic amino acid aminotransferase tryptophan
   4-Methyl-2-oxopentanoate + L-Tryptophan ⇌ Indolepyruvate + L-Leucine  (cytosol)
   Genes: k79_61_50

35. Aromatic amino acid aminotransferase tryptophan
   (S)-3-Methyl-2-oxopentanoate + L-Tryptophan ⇌ L-Isoleucine + Indolepyruvate  (cytosol)
   Genes: k79_61_50

36. Aromatic amino acid aminotransferase phenylalanine
   (S)-3-Methyl-2-oxopentanoate + L-Phenylalanine ⇌ L-Isoleucine + Phenylpyruvate  (cytosol)
   Genes: k79_61_50